34062.31 (emmamglass/PATHGENN): Lysine biosynthesis
Organism: Faucicola osloensis
7 reactions and 11 genes.
The model file names no subsystems; reactions are grouped by the subsystem or pathway that their identifiers have in BiGG, VMH, KEGG or MetaCyc, so a group may be only a fragment of its pathway.
Identifiers like mos:AXE82_02345 are KEGG genes, often of other species, which seem to stand in for this genome's matching genes.

1. Succinyl-Coa:2,3,4,5-Tetrahydropyridine-2,6-Dicarboxylate N-Succinyltransferase, EC 2.3.1.117
   Succinyl-CoA + tetrahydrodipicolinate + H2O <-> N-Succinyl-L-2-amino-6-oxopimelate + CoA  (cytosol)
   Genes: mos:AXE82_02345

2. N-Succinyl-L-2,6-Diaminoheptanedioate:2-Oxoglutarate Amino-Transferase, EC 2.6.1.17
   2-Oxoglutarate + N-Succinyl-L-2,6-diaminopimelate <-> L-Glutamate + N-Succinyl-L-2-amino-6-oxopimelate  (cytosol)
   Genes: mos:AXE82_02065 or mos:AXE82_05320

3. 2-Aminoadipic Aminotransferase, EC 2.6.1.39
   L-2-Aminoadipate + 2-Oxoglutarate <-> 2-Oxoadipate + L-Glutamate  (cytosol)
   Genes: clj:CLJU_c29430 or otk:C6570_02750 or aoe:Clos_1183

4. UDP-N-acetylmuramoyl-L-alanyl-D-glutamyl-meso-2,6-diaminopimeloyl-D-alanyl-D-alanine synthetase, EC 6.3.2.10, 6.3.2.15
   UDP-N-acetylmuramoyl-L-alanyl-D-gamma-glutamyl-meso-2-6-diaminopimelate + ATP + Ala-Ala <-> UDP-N-acetylmuramoyl-L-alanyl-D-glutamyl-6-carboxy-L-lysyl-D-alanyl- D-alanine + ADP + Phosphate + H+  (cytosol)
   Genes: halk:CUU95_12670 or hmo:HM1_1592

5. N-Succinyl-LL-2,6-diaminoheptanedioate amidohydrolase, EC 3.5.1.18
   N-Succinyl-L-2,6-diaminopimelate + H2O <-> Succinate + LL-2,6-Diaminopimelate  (cytosol)
   Genes: mos:AXE82_01345

6. DAPE, EC 5.1.1.7
   LL-2,6-Diaminopimelate <-> meso-2,6-Diaminopimelate  (cytosol)
   Genes: mos:AXE82_03755

7. DAP-decarboxylase, EC 4.1.1.20
   H+ + meso-2,6-Diaminopimelate -> CO2 + L-Lysine  (cytosol)
   Genes: mos:AXE82_03760